One subsystem of iCN718 strain model 470.3357, a genome-scale metabolic model of Acinetobacter baumannii strain 470.3357: 7 reactions and 8 genes.

1. Selenocystathionine L-homocysteine-lyase (deaminating), cytosol, EC 4.4.1.8
   H2O + Selenocystathionine => H+ + Ammonium + Pyruvate + Selenohomocysteine  (cytosol)
   Genes: ABAYE0405

2. Se-Adenosylselenohomocysteine hydrolase, EC 3.3.1.1
   H2O + Se-Adenosylselenohomocysteine <=> Adenosine + H+ + Selenohomocysteine  (cytosol)
   Genes: ABAYE1142

3. Se-Adenosylselenohomocysteine hydrolase, EC 3.3.1.1
   H2O + Se-Adenosylselenohomocysteine => Adenosine + Selenohomocysteine  (cytosol)

4. Selenomethionine adenosyltransferase, EC 2.5.1.6
   ATP C10H12N5O13P3 + H2O + Selenomethionine => Phosphate + Diphosphate + Se-Adenosylselenomethionine  (cytosol)
   Genes: ABAYE2118

5. Selenate adenylyltransferase, EC 2.7.7.4
   ATP C10H12N5O13P3 + H+ + Selenate <=> Adenylylselenate + Diphosphate  (cytosol)
   Genes: ABAYE2790 and ABAYE2791

6. O3-Acetyl-L-serine acetate-lyase (adding hydrogen sulfide), cytosol, EC 2.5.1.47
   O-Acetyl-L-serine + Selenide => Acetate + 2 H+ + Selenocysteine  (cytosol)
   Genes: ABAYE3184 or ABAYE3696

7. Selenocysteine lyase (nadph)
   NADPH + Selenocysteine <=> L-Alanine + NADP+ + Selenide  (cytosol)
   Genes: ABAYE2250

Genes: ABAYE0405, ABAYE2118, ABAYE3184, ABAYE3696, ABAYE2790, ABAYE2791, ABAYE1142, ABAYE2250

Subsystem: Selenoamino acid metabolism